AGORA2 Lactobacillus paracasei CRF28: Xenobiotics metabolism
Organism: Lactobacillus paracasei CRF28
32 reactions and 32 genes.
Reactions are grouped by the subsystem they have in other AGORA2 strains.

1. 5-Amino-4-imidazole carboxylate synthase (AIZLCS)
   5-Aminoimidazole + CO2 <-> 4-Amino-5-imidazolecarboxylic acid + H+  (cytoplasm)
   Genes: WP_003585880.1

2. alcophosphamide:NAD+ oxidoreductase (APOR)
   Aldophosphamide + H+ + NADH <-> Alcophosphamide + NAD+  (cytoplasm)
   Genes: WP_003576777.1 or WP_003583714.1 or WP_003585864.1 or LCACRF28_RS10575 or LCACRF28_RS05670

3. N(alpha)-Benzyloxycarbonyl-L-leucine urethanehydrolase (BOCLUH)
   N(alpha)-Benzyloxycarbonyl-L-leucine + H2O + H+ <-> Hydroxymethylbenzene|Phenylcarbinol|Phenylmethanol|Benzenemethanol|alpha-Hydroxytoluene|Benzyl alcohol + CO2 + L-leucine  (cytoplasm)
   Genes: WP_003584539.1 or LCACRF28_RS07010

4. 2-carboxybenzaldehyde dehydrogenase (CBZALDDH)
   H2O + NAD+ + o-Formylbenzoic acid <-> 2 H+ + NADH + Phthalate  (cytoplasm)
   Genes: WP_003582925.1 or LCACRF28_RS13040

5. 3-Carboxy-2-hydroxymuconate semialdehyde decarboxylase (CHMSADC)
   2-Hydroxymuconate semialdehyde + CO2 <-> 3-Carboxy-2-hydroxymuconate semialdehyde + H+  (cytoplasm)
   Genes: WP_003585880.1

6. Bis(4-chlorophenyl)methane carboxylase (CLPMC)
   Bis(4-chlorophenyl)methane + CO2 <-> Bis(4-chlorophenyl)acetate + H+  (cytoplasm)
   Genes: WP_003585880.1

7. cis-3-Chloro-2-propene-1-ol:NAD+ oxidoreductase (CLPOR)
   cis-3-Chloro-2-propene-1-ol + NAD+ <-> cis-3-Chloroallyl aldehyde + H+ + NADH  (cytoplasm)
   Genes: LCACRF28_RS05670 or WP_003585864.1 or LCACRF28_RS10575 or WP_003576777.1 or WP_003583714.1

8. Cyromazine hydrolase (CMZNH)
   Cyclopropylmelamine + H2O + H+ <-> N-Cyclopropylammeline + Ammonium  (cytoplasm)
   Genes: LCACRF28_RS07335

9. N-Cyclopropylammeline Hydrolase (CPAMLNH)
   N-Cyclopropylammeline + H2O + H+ <-> N-Cyclopropylammelide + Ammonium  (cytoplasm)
   Genes: LCACRF28_RS07335

10. N-Cyclopropylammelide Hydrolase (CPALDH)
   N-Cyclopropylammelide + H2O + H+ <-> Cyanuric acid + Cyclopropylamine  (cytoplasm)
   Genes: LCACRF28_RS07335

11. Dichloromethane chloride-lyase (chloride-hydrolysing) (DCMTHCL)
   Dichloromethane + H2O <-> 2 Hydrochloric Acid + formaldehyde  (cytoplasm)
   Genes: LCACRF28_RS10060 or WP_003564144.1

12. formaldehyde:NAD+ oxidoreductase (mycothiol-formylating) (FALDOR)
   formaldehyde + Mycothiol + NAD+ <-> H+ + NADH + S-Formylmycothiol  (cytoplasm)
   Genes: WP_003582925.1 or LCACRF28_RS13040

13. 5-deoxy-5-fluorocytidine aminohydrolase (DOFCAH)
   5-Deoxy-5-fluorocytidine + H2O + H+ <-> 5-Deoxy-5-fluorouridine + Ammonium  (cytoplasm)
   Genes: LCACRF28_RS06595

14. N-Formimino-L-aspartate hydroxylase (FASPH)
   N-Formimino-L-aspartate <-> H2O + Imidazolone acetate  (cytoplasm)
   Genes: WP_003585484.1 or LCACRF28_RS03330

15. 5-fluorouridine monophosphate:diphosphate phospho-alpha-D-ribosyl-transferase (FUMNPRT)
   5-Fluorouracil + H+ + 5-Phospho-alpha-D-ribose 1-diphosphate <-> 5-Fluorouridine monophosphate + Diphosphate  (cytoplasm)
   Genes: WP_003584861.1 or LCACRF28_RS05535 or WP_003583965.1

16. ATP:guanidinoethyyl-methyl-phosphate phosphotransferase (GEMPPT)
   ATP + Guanidinoethyl methyl phosphate <-> ADP + H+ + N-Phosphoguanidinoethyl methyl phosphate  (cytoplasm)
   Genes: LCACRF28_RS01825

17. 2-hydroxybiphenyl-2-sulfinate sulfohydrolase (HBPSSH)
   H2O + 2-(2-Hydroxyphenyl)benzenesulfinate <-> 2-Hydroxybiphenyl + H+ + Sulfite  (cytoplasm)
   Genes: LCACRF28_RS01530 or LCACRF28_RS09685 or WP_003584012.1 or WP_003585762.1

18. 2-Hydroxy-cyclohexan-1-one amidohydrolase (HCHAH)
   epsilon-Caprolactam + H2O <-> 6-Aminohexanoate  (cytoplasm)
   Genes: LCACRF28_RS03330 or WP_003585484.1

19. 2-Hydroxyisophthalate Decarboxylase (HIPDC)
   H+ + 2-Hydroxy-1,3-benzenedicarboxylic acid <-> CO2 + Salicylic acid, o-Hydroxybenzoic acid  (cytoplasm)
   Genes: WP_003585880.1

20. Trichloroethanol:NAD+ Oxidoreductase (HMR_7038), EC 1.1.1.1
   Chloral Hydrate + H+ + NADH -> Trichloroethanol + H2O + NAD+  (cytoplasm)
   Genes: WP_003583714.1 or WP_003576777.1 or WP_003585864.1 or LCACRF28_RS10575 or LCACRF28_RS05670

21. 4-Hydroxymethylsalicylaldehyde: NAD+ Oxidoreductase (HMSALDOR)
   2-Hydroxy-4-hydroxymethyl-benzaldehyde + H2O + NAD+ <-> 4-Hydroxymethylsalicylate + 2 H+ + NADH  (cytoplasm)
   Genes: LCACRF28_RS13040 or WP_003582925.1

22. 1-Hydroxy-2-naphthaldehyde: NAD+ Oxidoreductase (HNALDOR)
   1-Hydroxy-2-naphthaldehyde + H2O + NAD+ <-> 1-Hydroxy-2-naphthoate + 2 H+ + NADH  (cytoplasm)
   Genes: LCACRF28_RS13040 or WP_003582925.1

23. 4-hydroxy-5-phenyltetrahydro-1,3-oxazin-2-one:NAD+ oxidoreductase (HPTHOOR)
   4-Hydroxy-5-phenyltetrahydro-1,3-oxazin-2-one + NAD+ <-> 5-Phenyl-1,3-oxazinane-2,4-dione + H+ + NADH  (cytoplasm)
   Genes: LCACRF28_RS05670 or WP_003585864.1 or LCACRF28_RS10575 or WP_003583714.1 or WP_003576777.1

24. ATP:5-methyldeoxycytidine-5-phosphate phosphotransferase (MDOCPPT)
   ATP + Deoxy-5-methylcytidylate <-> 5-Methyldeoxycytidine diphosphate + ADP  (cytoplasm)
   Genes: WP_003565806.1

25. 3-Methylsalicylaldehyde: NAD+ Oxidoreductase (MSALDOR)
   H2O + 2-Hydroxy-3-methylbenzaldehyde + NAD+ <-> 3-Methylsalicylate + 2 H+ + NADH  (cytoplasm)
   Genes: WP_003582925.1 or LCACRF28_RS13040

26. 1-Naphthaldehyde: NAD+ Oxidoreductase (NPTHALDOR)
   1-Naphthaldehyde + H2O + NAD+ <-> alpha-Naphthoic acid + 2 H+ + NADH  (cytoplasm)
   Genes: WP_003582925.1 or LCACRF28_RS13040

27. 2-Naphthaldehyde: NAD+ Oxidoreductase (NPTHLTOR)
   2-Naphthaldehyde + H2O + NAD+ <-> beta-Naphthoic acid + 2 H+ + NADH  (cytoplasm)
   Genes: LCACRF28_RS13040 or WP_003582925.1

28. 2-phenyl-1,3-propanediol monocarbamate:NAD+ oxidoreductase (PPDMCOR)
   2-Phenyl-1,3-propanediol monocarbamate + NAD+ <-> 3-Carbamoyl-2-phenylpropionaldehyde + H+ + NADH  (cytoplasm)
   Genes: WP_003585864.1 or LCACRF28_RS10575 or WP_003576777.1 or WP_003583714.1 or LCACRF28_RS05670

29. ATP:streptomycin 6-phosphotransferase (SMCNPT)
   ATP + Streptomycin <-> ADP + Streptomycin 6-phosphate  (cytoplasm)
   Genes: LCACRF28_RS08600

30. trans-3-Chloro-2-propene-1-ol:NAD+ oxidoreductase (TCLPOR)
   NAD+ + trans-3-Chloro-2-propene-1-ol <-> H+ + NADH + trans-3-Chloroallyl aldehyde  (cytoplasm)
   Genes: WP_003583714.1 or WP_003576777.1 or WP_003585864.1 or LCACRF28_RS10575 or LCACRF28_RS05670

31. 6-thioinosine 5-monophosphate:NAD+ oxidoreductase (TIMNPOR)
   6-Thioinosine 5-monophosphate + H2O + NAD+ <-> 6-Thioxanthine 5-monophosphate + H+ + NADH  (cytoplasm)
   Genes: WP_003562953.1

32. ATP:viomycin O-phosphotransferase (VMCNPT)
   ATP + Viomycin <-> ADP + H+ + O-Phosphoviomycin  (cytoplasm)
   Genes: WP_003585117.1 or WP_003565665.1 or LCACRF28_RS07195 or WP_003570166.1 or WP_003564476.1

Genes: WP_003585880.1, WP_003576777.1, WP_003583714.1, WP_003585864.1, LCACRF28_RS10575, LCACRF28_RS05670, WP_003584539.1, LCACRF28_RS07010, WP_003582925.1, LCACRF28_RS13040, LCACRF28_RS07335, LCACRF28_RS10060, WP_003564144.1, LCACRF28_RS06595, WP_003585484.1, LCACRF28_RS03330, WP_003584861.1, LCACRF28_RS05535, WP_003583965.1, LCACRF28_RS01825, LCACRF28_RS01530, LCACRF28_RS09685, WP_003584012.1, WP_003585762.1, WP_003565806.1, LCACRF28_RS08600, WP_003562953.1, WP_003585117.1, WP_003565665.1, LCACRF28_RS07195, WP_003570166.1, WP_003564476.1